AGORA2 Escherichia coli KTE117: genome-scale metabolic model of Escherichia coli KTE117 (version 2.01)
AGORA2 reconstructs the metabolism of human-associated microbes: drafts from KBase/ModelSEED refined with the DEMETER pipeline (Heinken et al. 2023, PMID 36658342).

The model has 3602 reactions, 3137 metabolites and 1400 genes. Metabolites by compartment: cytosol 2011, extracellular space 563, periplasm 563.

Subsystems (reactions, genes):
- Transport, periplasmatic: 1156, 0
- Exchange/demand reaction: 583, 112
- Glycerophospholipid metabolism: 205, 70
- Drug metabolism: 184, 3
- Fatty acid synthesis: 132, 12
- Nucleotide interconversion: 86, 75
- Arginine and proline metabolism: 46, 69
- Cell wall biosynthesis: 39, 37
- Reactions with no subsystem: 39, 18
- Glycolysis/gluconeogenesis: 38, 68
- Xenobiotics metabolism: 36, 44
- Phenylalanine metabolism: 33, 39
- Valine, leucine, and isoleucine metabolism: 31, 36
- Pentose phosphate pathway: 31, 40
- Pyruvate metabolism: 31, 66
- Methionine and cysteine metabolism: 30, 40
- Lipopolysaccharide biosynthesis: 30, 30
- Folate metabolism: 29, 36
- Fructose and mannose metabolism: 29, 58
- Ubiquinone and other terpenoid-quinone biosynthesis: 28, 19
- Starch and sucrose metabolism: 27, 34
- Citric acid cycle: 26, 40
- Flavonoid, isoflavonoid, and polyphenol metabolism: 24, 22
- Pentose and glucuronate interconversions: 23, 42
- Glycine, serine, alanine, and threonine metabolism: 23, 41
- Pyrimidine synthesis: 23, 22
- Lysine metabolism: 22, 25
- Fatty acid oxidation: 21, 21
- Vitamin B12 metabolism: 21, 16
- Glyoxylate and dicarboxylate metabolism: 20, 43
- Terpenoid backbone biosynthesis: 20, 16
- Biotin metabolism: 19, 13
- NAD metabolism: 19, 26
- Tryptophan metabolism: 18, 26
- Peptide metabolism: 18, 9
- Propanoate metabolism: 17, 32
- Tyrosine metabolism: 17, 29
- Purine catabolism: 17, 25
- Aminosugar metabolism: 17, 30
- Pyrimidine catabolism: 16, 19
- Histidine metabolism: 16, 18
- Vitamin B6 metabolism: 15, 18
- Miscellaneous: 15, 29
- Thiamine metabolism: 15, 21
- Vitamin B2 metabolism: 15, 18
- CoA synthesis: 13, 11
- Glutamate metabolism: 13, 24
- Sulfur metabolism: 13, 20
- Purine synthesis: 13, 14
- Alanine and aspartate metabolism: 13, 19
- Glutathione metabolism: 12, 22
- Galactose metabolism: 12, 18
- Sphingolipid metabolism: 10, 7
- Butanoate metabolism: 9, 8
- Urea cycle: 9, 17
- Heme synthesis: 9, 11
- Inositol phosphate metabolism: 9, 9
- Beta-alanine metabolism: 8, 19
- Ascorbate and aldarate metabolism: 7, 10
- Plant polysaccharide degradation: 7, 6
- N-glycan degradation: 7, 7
- Nitrogen metabolism: 7, 6
- Aminobenzoate degradation: 6, 6
- Bile acid metabolism: 6, 2
- Nucleotide sugar metabolism: 6, 10
- Others: 6, 8
- Vitamin A metabolism: 6, 13
- Methane metabolism: 5, 6
- O-glycan degradation: 5, 2
- Unassigned: 5, 7
- Nucleotide salvage pathway: 4, 6
- Phenylpropanoid biosynthesis: 4, 2
- Steroid metabolism: 4, 6
- Cholesterol metabolism: 4, 3
- Squalene and cholesterol synthesis: 4, 7
- Geraniol degradation: 4, 9
- Fluorobenzoate degradation: 3, 1
- Benzoate degradation: 3, 2
- Tetrahydrobiopterin metabolism: 3, 2
- Primary amine metabolism: 3, 4
- Fatty acid biosynthesis: 3, 2
- Taurine and hypotaurine metabolism: 3, 7
- ROS detoxification: 3, 10
- Zeatin biosynthesis: 2, 3
- Toluene degradation: 2, 3
- Atrazine degradation: 2, 2
- Oxidative phosphorylation: 2, 3
- Biosynthesis of siderophore group nonribosomal peptides: 2, 3
- Diterpenoid biosynthesis: 2, 1
- tRNA Charging: 2, 3
- Bile acid synthesis: 2, 10
- Histone phosphorylation: 2, 5
- Limonene and pinene degradation: 2, 3
- Naphthalene degradation: 2, 2
- CoA catabolism: 2, 3
- Isoquinoline alkaloid biosynthesis: 2, 3
- Selenoamino acid metabolism: 2, 4
- Carbon fixation pathways in prokaryotes: 1, 4
- Glycine, serine and threonine metabolism: 1, 1
- Ether lipid metabolism: 1, 1
- Transport, extracellular: 1, 0
- C5-branched dibasic acid metabolism: 1, 1
- Nicotine degradation: 1, 1
- Heparan sulfate degradation: 1, 1
- Glycosphingolipid metabolism: 1, 2
- Arachidonic acid metabolism: 1, 2
- D-Arginine and D-ornithine metabolism: 1, 2
- Cyanoamino acid metabolism: 1, 3
- Lipoate metabolism: 1, 2
- Carbon fixation in photosynthetic organisms: 1, 1